AGORA2 Mycobacterium abscessus M139: Terpenoid backbone biosynthesis
Organism: Mycobacterium abscessus M139
15 reactions and 9 genes.
Reactions are grouped by the subsystem they have in other AGORA2 strains.

- Glyceraldehyde 3-phosphate + H+ + Pyruvate -> CO2 + 1-deoxy-D-xylulose 5-phosphate in the cytoplasm. 1-deoxy-D-xylulose 5-phosphate synthase (EC 4.1.3.37), encoded by 1175632.3.2940.peg. MetaNetX MNXR55306.
- 1-deoxy-D-xylulose 5-phosphate + H+ + NADPH <-> 2-C-methyl-D-erythritol 4-phosphate + NADP+ in the cytoplasm. 1-deoxy-D-xylulose reductoisomerase, reversible (EC 1.1.1.267), encoded by Y1C_RS0115590 or Y1C_RS0100165. MetaNetX MNXR1818.
- 2-C-methyl-D-erythritol 4-phosphate + CTP + H+ -> 4-(cytidine 5-diphospho)-2-C-methyl-D-erythritol + Diphosphate in the cytoplasm. 2-C-methyl-D-erythritol 4-phosphate cytidylyltransferase (EC 2.7.7.60), encoded by Y1C_RS0107380. MetaNetX MNXR69431.
- 4-(cytidine 5-diphospho)-2-C-methyl-D-erythritol + ATP -> 2-phospho-4-(cytidine 5-diphospho)-2-C-methyl-D-erythritol + ADP + H+ in the cytoplasm. 4-(cytidine 5-diphospho)-2-C-methyl-D-erythritol kinase (EC 2.7.1.148), encoded by Y1C_RS0122930. MetaNetX MNXR1102.
- 2-phospho-4-(cytidine 5-diphospho)-2-C-methyl-D-erythritol -> 2-C-methyl-D-erythritol 2,4-cyclodiphosphate + CMP in the cytoplasm. 2-C-methyl-D-erythritol 2,4-cyclodiphosphate synthase (EC 4.6.1.12), encoded by Y1C_RS0107385. MetaNetX MNXR3474.
- 2-C-methyl-D-erythritol 2,4-cyclodiphosphate + NADH -> 1-hydroxy-2-methyl-2-(E)-butenyl 4-diphosphate + H2O + NAD+ in the cytoplasm. 2C-methyl-D-erythritol 2,4 cyclodiphosphate dehydratase (EC 1.17.7.1), encoded by Y1C_RS0115580. MetaNetX MNXR55700.
- 1-hydroxy-2-methyl-2-(E)-butenyl 4-diphosphate + H+ + NADH -> Dimethylallyl diphosphate + H2O + NAD+ in the cytoplasm. 1-hydroxy-2-methyl-2-(E)-butenyl 4-diphosphate reductase (dmpp) (EC 1.17.1.2), encoded by Y1C_RS0122325. MetaNetX MNXR68731.
- 1-hydroxy-2-methyl-2-(E)-butenyl 4-diphosphate + H+ + NADPH <-> Dimethylallyl diphosphate + H2O + NADP+ in the cytoplasm. 4-hydroxy-3-methylbut-2-enyl diphosphate reductase (NADP), reversible (EC 1.17.1.2), encoded by Y1C_RS0122325. MetaNetX MNXR71767.
- 1-hydroxy-2-methyl-2-(E)-butenyl 4-diphosphate + H+ + NADH -> H2O + Isopentenyl diphosphate + NAD+ in the cytoplasm. 1-hydroxy-2-methyl-2-(E)-butenyl 4-diphosphate reductase (ipdp) (EC 1.17.1.2), encoded by Y1C_RS0122325. MetaNetX MNXR55660.
- 2-trans,6-trans,10-trans-geranylgeranyl diphosphate(3-) + Isopentenyl diphosphate -> all-trans-Pentaprenyl diphosphate + Diphosphate in the cytoplasm. geranylgeranyltranstransferase (EC 2.5.1.81), encoded by Y1C_RS0103555. MetaNetX MNXR71442.
- Isopentenyl diphosphate + all-trans-Pentaprenyl diphosphate -> all-trans-Hexaprenyl diphosphate + Diphosphate in the cytoplasm. trans-pentaprenyltranstransferase (EC 2.5.1.90), encoded by Y1C_RS0103555. MetaNetX MNXR74519.
- all-trans-Hexaprenyl diphosphate + Isopentenyl diphosphate -> all-trans-Heptaprenyl diphosphate + Diphosphate in the cytoplasm. trans-hexaprenyltranstransferase (EC 2.5.1.30), encoded by Y1C_RS0103555. MetaNetX MNXR69238.
- all-trans-Heptaprenyl diphosphate + Isopentenyl diphosphate -> all-trans-Octaprenyl diphosphate + Diphosphate in the cytoplasm. all-trans-Heptaprenyltransferase (EC 2.5.1.90), encoded by Y1C_RS0103555. MetaNetX MNXR74518.
- Isopentenyl diphosphate + all-trans-Octaprenyl diphosphate -> all-trans-Nonaprenyl diphosphate; solanesyl diphosphate + Diphosphate in the cytoplasm. All-trans-Octaprenyltransferase, encoded by Y1C_RS0103555. MetaNetX MNXR75035.
- 1-hydroxy-2-methyl-2-(E)-butenyl 4-diphosphate + H+ + NADPH -> H2O + Isopentenyl diphosphate + NADP+ in the cytoplasm. isopentenyl-diphosphateNAD(P)+ oxidoreductase (EC 1.17.1.2), encoded by Y1C_RS0122325. MetaNetX MNXR57060.

Genes: Y1C_RS0122930, Y1C_RS0122325, Y1C_RS0115590, Y1C_RS0100165, 1175632.3.2940.peg, Y1C_RS0103555, Y1C_RS0115580, Y1C_RS0107385, Y1C_RS0107380